One subsystem of AGORA2 Roseburia nov ERR171282, a genome-scale metabolic model of Roseburia nov ERR171282, version 2.01: 5 reactions and 4 genes.

- 2-Demethylmenaquinol 8 + Fumarate => 2-Demethylmenaquinone 8 + Succinate in the cytosol. fumarate reductase (EC 1.3.99.1), no gene assigned.
- Fumarate + Ubiquinol-8 => Ubiquinone-8 + Succinate in the cytosol. fumarate reductase (EC 1.3.99.1), no gene assigned.
- Fumarate + H2O <=> L-malate in the cytosol. Fumarase (EC 4.2.1.2), encoded by ERR171282.contigs.RAST.CDS.1568 or ERR171282.contigs.RAST.CDS.1569.
- Citrate + CoA + H+ <=> Acetyl-CoA + H2O + Oxaloacetate in the cytosol. Oxaloacetate synthase, reversible (EC 2.3.3.1, 2.3.3.3, 4.1.3.7), encoded by ERR171282.contigs.RAST.CDS.1993.
- ATP + Oxaloacetate <=> ADP + CO2 + Phosphoenolpyruvate in the cytosol. phosphoenolpyruvate carboxykinase (EC 4.1.1.49), encoded by ERR171282.contigs.RAST.CDS.618.

Genes: ERR171282.contigs.RAST.CDS.1568, ERR171282.contigs.RAST.CDS.1569, ERR171282.contigs.RAST.CDS.1993, ERR171282.contigs.RAST.CDS.618

Subsystem: Citric acid cycle